Organism: Homo sapiens
Category: Metabolite Pathway / Metabolic

## Summary
A triglyceride (TG, triacylglycerol, TAG, or triacylglyceride) is an ester derived from glycerol and three fatty acids. Triglycerides are the main constituents of body fat in humans and other animals, as well as vegetable fat. They are also present in the blood to enable the bidirectional transference of adipose fat and blood glucose from the liver, and are a major component of human skin oils. (Wikipedia) De novo biosynthesis of triglycerides is also known as the phosphatidic acid pathway, and it is mainly associated with the liver and adipose tissue. All membrane-localized enzymes are coloured dark green in the image. First, dihydroxyacetone phosphate (or glycerone phosphate) from glycolysis is used by the cytosolic enzyme glycerol-3-phosphate dehydrogenase [NAD(+)] to synthesize sn-glycerol 3-phosphate. Second, the mitochondrial outer membrane enzyme glycerol-3-phosphate acyltransferase esterifies an acyl-group to the sn-1 position of sn-glycerol 3-phosphate to form 1-acyl-sn-glycerol 3-phosphate (lysophosphatidic acid or LPA). The next three steps are localized to the endoplasmic reticulum membrane. The enzyme 1-acyl-sn-glycerol-3-phosphate acyltransferase converts LPA into phosphatidic acid (1,2-diacyl-sn-glycerol 3-phosphate) by esterifying an acyl-group to the sn-2 position of the glycerol backbone. Next, magnesium-dependent phosphatidate phosphatase catalyzes the conversion of phosphatidic acid into diacylglycerol. Last, the enzyme diacylglycerol O-acyltransferase synthesizes triacylglycerol from diacylglycerol and a fatty acyl-CoA.

## Proteins
Glycerol-3-phosphate acyltransferase 1, mitochondrial (GPAM, Q9HCL2); Glycerol-3-phosphate dehydrogenase [NAD(+)], cytoplasmic (GPD1, P21695); 1-acyl-sn-glycerol-3-phosphate acyltransferase alpha (AGPAT1, Q99943); Diacylglycerol O-acyltransferase 1 (DGAT1, O75907); Phosphatidate phosphatase LPIN1 (LPIN1, Q14693)

## Metabolites
Coenzyme A; DG(14:0/16:0/0:0); Dihydroxyacetone phosphate; Glycerol 3-phosphate; Hydrogen Ion; LPA(14:0/0:0); Linoleoyl-CoA; NAD; NADH; PA(14:0/16:0); Palmityl-CoA; Phosphate; TG(14:0/16:0/18:2(9Z,12Z)); Tetradecanoyl-CoA; Water

## Reactions and transport
1. NADH + Dihydroxyacetone phosphate + Hydrogen Ion => NAD + Glycerol 3-phosphate; catalyst: Glycerol-3-phosphate dehydrogenase [NAD(+)], cytoplasmic (GPD1)
2. Tetradecanoyl-CoA + Glycerol 3-phosphate => Coenzyme A + LPA(14:0/0:0); catalyst: Glycerol-3-phosphate acyltransferase 1, mitochondrial (GPAM)
3. Palmityl-CoA + LPA(14:0/0:0) => Coenzyme A + PA(14:0/16:0); catalyst: 1-acyl-sn-glycerol-3-phosphate acyltransferase alpha (AGPAT1)
4. Water + PA(14:0/16:0) => DG(14:0/16:0/0:0) + Phosphate; catalyst: Phosphatidate phosphatase LPIN1 (LPIN1)
5. Linoleoyl-CoA + DG(14:0/16:0/0:0) => Coenzyme A + TG(14:0/16:0/18:2(9Z,12Z)); catalyst: Diacylglycerol O-acyltransferase 1 (DGAT1)

## Linked pathways
Glycolysis via Dihydroxyacetone phosphate

## References
PMID 18238778, PMID 21873652, PMID 16214399, PMID 8944226, PMID 24549054, PMID 7772607, PMID 14702039, PMID 17974005

Pathway: De Novo Triacylglycerol Biosynthesis TG(14:0/16:0/18:2(9Z,12Z)) (SMP0016263, PW017138)